Glyoxylate and dicarboxylate metabolism in Staphylococcus epidermidis UC7032
Subsystem of AGORA2 Staphylococcus epidermidis UC7032, a genome-scale metabolic model of Staphylococcus epidermidis UC7032, version 2.01. It holds 7 reactions and 13 genes.

1. 2-Hydroxy-3-oxoadipate glyoxylate-lyase (carboxylating)
   2-Hydroxy-3-oxoadipate + Carbon dioxide ⇌ 2-Oxoglutarate + glyoxylate + proton  (cytosol)
   Genes: L086_RS07710

2. glu-L[c]:ferredoxin oxidoreductase (transaminating), EC 1.4.7.1
   Oxidized ferredoxin + 2 L-glutamate ⇌ 2-Oxoglutarate + Reduced ferredoxin + L-glutamine  (cytosol)
   Genes: 1327991.3.1117_5.peg

3. Glyoxylate Oxidase
   glyoxylate + Water + Nicotinamide adenine dinucleotide → 2 proton + Nicotinamide adenine dinucleotide - reduced + oxalate(2-)  (cytosol)
   Genes: L086_RS09805 or WP_002475608.1 or L086_RS00280 or WP_002447113.1 or WP_002475118.1 or WP_038813226.1

4. Glycolate dehydrogenase (NAD), EC 1.1.1.26
   glyoxylate + proton + Nicotinamide adenine dinucleotide - reduced → glycolate + Nicotinamide adenine dinucleotide  (cytosol)
   Genes: ((L086_RS06720 or L086_RS04785) and (L086_RS04785 or L086_RS06720)) or (L086_RS04785 or L086_RS06720)

5. Glycolate Dehydrogenase (NADP), EC 1.1.1.79
   glyoxylate + proton + Nicotinamide adenine dinucleotide phosphate - reduced → glycolate + Nicotinamide adenine dinucleotide phosphate  (cytosol)
   Genes: (L086_RS06720 or L086_RS04785) and (L086_RS04785 or L086_RS06720)

6. Formate Dehydrogenase, EC 1.2.1.2
   Formate + Nicotinamide adenine dinucleotide → Carbon dioxide + Nicotinamide adenine dinucleotide - reduced  (cytosol)
   Genes: L086_RS06745 or L086_RS09290

7. Phosphoglycolate Phosphatase, EC 3.1.3.18
   2-phosphonatoglycolate(3-) + Water → glycolate + hydrogenphosphate  (cytosol)
   Genes: L086_RS06815

Genes: L086_RS07710, L086_RS06745, L086_RS09290, 1327991.3.1117_5.peg, L086_RS09805, WP_002475608.1, L086_RS00280, WP_002447113.1, WP_002475118.1, WP_038813226.1, L086_RS06720, L086_RS04785, L086_RS06815